SRR9222348.asm1 (Gibbons-Lab/2021_microbiome_course_data): Amino acids and related molecules
Organism: an organism or community that the file does not name
16 reactions and 11 genes.
The model file names no subsystems; reactions are grouped by the subsystem or pathway that their identifiers have in BiGG, VMH, KEGG or MetaCyc, so a group may be only a fragment of its pathway.

reaction | equation | compartment | EC | gene rule | PMID
Arginase | L-Arginine + H2O -> L Ornithine + Urea | cytosol | 3.5.3.1 | k141_1026_10 | -
Ornithine transaminase | 2-Oxoglutarate + L Ornithine -> L-Glutamate 5-semialdehyde + L-Glutamate | cytosol | 2.6.1.13 | k141_1026_9 | -
Histidinol phosphate transaminase | L-Glutamate + 3-(Imidazol-4-yl)-2-oxopropyl phosphate <-> 2-Oxoglutarate + L-Histidinol phosphate | cytosol | 2.6.1.9 | k141_333_88 | -
Dihydroxy acid dehydratase  2 3 dihydroxy 3 methylpentanoate | (R)-2,3-Dihydroxy-3-methylpentanoate -> R 2 Oxo 3 methylpentanoate + H2O | cytosol | - | k141_402_103 | -
Isoleucine dehydrogenase | H2O + L-Isoleucine + NAD+ <-> R 2 Oxo 3 methylpentanoate + H+ + NADH + Ammonium | cytosol | 1.4.1.20, 1.4.1.9 | - | -
Imidazole glycerol 3 phosphate synthase | L-Glutamine + 5-[(5-phospho-1-deoxyribulos-1-ylamino)methylideneamino]-1-(5-phosphoribosyl)imidazole-4-carboxamide -> 5-Amino-1-(5-Phospho-D-ribosyl)imidazole-4-carboxamide + D-erythro-1-(Imidazol-4-yl)glycerol 3-phosphate + L-Glutamate + H+ | cytosol | 2.4.2.-, 4.1.3.- | k141_57_76 | -
Imidazoleglycerol phosphate dehydratase | D-erythro-1-(Imidazol-4-yl)glycerol 3-phosphate -> H2O + 3-(Imidazol-4-yl)-2-oxopropyl phosphate | cytosol | 4.2.1.19 | k141_333_89 | -
Imidazolonepropionase | 4-Imidazolone-5-propanoate + H2O -> N-Formimidoyl-L-glutamate | cytosol | 3.5.2.7 | k141_110_64 | -
L methionine S oxide reductase  trdrd | L Methionine S oxide + Reduced thioredoxin -> H2O + L-Methionine + Oxidized thioredoxin | cytosol | 1.8.4.13, 1.8.4.14 | k141_247_10 | -
L methionine R oxide  H2O2 | Hydrogen peroxide + L-Methionine -> H2O + L methionine R oxide | cytosol | - | k141_247_10 | -
L methionine R oxide reductase  trdrd | L methionine R oxide + Reduced thioredoxin -> H2O + L-Methionine + Oxidized thioredoxin | cytosol | - | k141_247_10 | -
Phosphoribosyl AMP cyclohydrolase | H2O + 1-(5-Phosphoribosyl)-AMP -> 1-(5-Phosphoribosyl)-5-[(5-phosphoribosylamino)methylideneamino]imidazole-4-carboxamide | cytosol | 3.5.4.19 | k141_57_75 | -
5 deoxyribos 5 ylhomocysteinase | H2O + S-Ribosyl-L-homocysteine -> L-Homocysteine + D-Ribose | cytosol | 4.4.1.21 | - | -
O succinylhomoserine lyase  methanethiol | Methanethiol + O-Succinyl-L-homoserine -> H+ + L-Methionine + Succinate | cytosol | 4.2.99.9 | k141_479_63 | -
Tryptophanase  L cysteine | L-Cysteine + H2O -> Hydrogen sulfide + Ammonium + Pyruvate | cytosol | 4.4.1.1, 4.4.1.28, 4.4.1.8 | k141_479_63 | -
2 keto 4 methylthiobutyrate transamination | 2-keto-4-methylthiobutyrate + L-Aspartate -> L-Methionine + Oxaloacetate | cytosol | - | k141_476_27 | -

Genes: k141_1026_10, k141_402_103, k141_333_88, k141_57_76, k141_333_89, k141_110_64, k141_247_10, k141_1026_9, k141_57_75, k141_479_63, k141_476_27